One subsystem of 2702.445 (emmamglass/bacterialvaginosis_interactions), a genome-scale metabolic model of Gardnerella vaginalis: 7 reactions and 8 genes.
The model file names no subsystems; reactions are grouped by the subsystem or pathway that their identifiers have in BiGG, VMH, KEGG or MetaCyc, so a group may be only a fragment of its pathway.
The model names genes by KEGG entries, such as fpra:CG447_11805. These are probably homologs, not this organism's own genes.

1. S-Adenosyl-L-Methionine:Cobalt-Precorrin-5B (C1)-Methyltransferase, EC 2.1.1.195
   S-Adenosyl-L-methionine + Cobalt-precorrin 5B <-> S-Adenosyl-homocysteine + Cobalt-precorrin 6 + H+  (cytosol)
   Genes: fpra:CG447_11805 or pth:PTH_0951

2. adenosylcobyric acid synthase (glutamine-hydrolysing), EC 6.3.5.10
   Adenosyl cobyrinate diamide + 4 H2O + 4 ATP + 4 L-Glutamine <-> Adenosylcobyric acid + 4 ADP + 4 Phosphate + 4 L-Glutamate + 4 H+  (cytosol)
   Genes: fpra:CG447_11875

3. (S)-4-Amino-5-oxopentanoate 4,5-aminomutase, EC 5.4.3.8
   L-Glutamate1-semialdehyde <-> 5-Aminolevulinate  (cytosol)
   Genes: ckp:ckrop_1905

4. Coproporphyrinogen-Iii:S-Adenosyl-L-Methionine Oxidoreductase(Decarboxylating), EC 1.3.98.3, 1.3.99.22
   CoproporphyrinogenIII + 2 S-Adenosyl-L-methionine <-> ProtoporphyrinogenIX + 2 5'-Deoxyadenosine + 2 CO2 + 2 L-Methionine  (cytosol)
   Genes: dfo:Dform_00671

5. Protoporphyrinogen Oxidase, EC 1.3.3.4
   3 O2 + ProtoporphyrinogenIX <-> 3 H2O2 + Protoporphyrin  (cytosol)

6. Magnesium-protoporphyrin IX chelatase, EC 6.6.1.1
   Mg + Protoporphyrin + H2O + ATP <-> Mg-protoporphyrin IX + ADP + Phosphate + 3 H+  (cytosol)
   Genes: ssan:NX02_18490 or mka:MK0192

7. Anaerobic Cobalt Chelatase, EC 4.99.1.3
   Co2+ + Sirohydrochlorin <-> Cobalt-precorrin 2 + 2 H+  (cytosol)
   Genes: kal:KALB_1452

Genes: fpra:CG447_11805, pth:PTH_0951, fpra:CG447_11875, ckp:ckrop_1905, ssan:NX02_18490, mka:MK0192, dfo:Dform_00671, kal:KALB_1452

Subsystem: Porphyrin and chlorophyll metabolism